Lipids in an organism or community that the file does not name
Subsystem of CfelisWinnie (maureencarey/paradigm), a genome-scale metabolic model of an organism or community that the file does not name. It holds 13 reactions and 5 genes.
The model file names no subsystems; reactions are grouped by the subsystem or pathway that their identifiers have in BiGG, VMH, KEGG or MetaCyc, so a group may be only a fragment of its pathway.

- 0.02 Phosphatidylglycerol B subtils -> 0.01 Cardiolipin B subtilis + Glycerol in the cytosol. Cardiolipin synthase, encoded by CF001119.mRNA-p1.
- ATP + Coenzyme A + Fatty acid (Iso-C14:0) -> AMP + Iso C140 CoA + Diphosphate in the cytosol. Fatty acid  CoA ligase  Iso C140, encoded by CF000672.mRNA-p1.
- ATP + Coenzyme A + Fatty acid (Anteiso-C15:0) -> AMP + Anteiso C150 CoA + Diphosphate in the cytosol. Fatty acid  CoA ligase  anteiso C150, encoded by CF000672.mRNA-p1.
- ATP + Coenzyme A + Fatty acid (iso-C16:0) -> AMP + Iso C160 CoA + Diphosphate in the cytosol. Fatty acid  CoA ligase  Iso C160, encoded by CF000672.mRNA-p1.
- ATP + Coenzyme A + Fatty acid (Iso-C17:0) -> AMP + Iso C170 CoA + Diphosphate in the cytosol. Fatty acid  CoA ligase  Iso C170, encoded by CF000672.mRNA-p1.
- ATP + Coenzyme A + Fatty acid (Anteiso-C17:0) -> AMP + Anteiso C170 CoA + Diphosphate in the cytosol. Fatty acid  CoA ligase  anteiso C170, encoded by CF000672.mRNA-p1.
- 0.01 1 2 diacyl sn glycerol 3 phosphate + CTP + H+ -> 0.01 CDPdiacylglycerol B subtilis + Diphosphate in the cytosol. Phosphatidate cytidylyltransferase, encoded by CF002565.mRNA-p1.
- Acetyl-CoA + 17 H+ + 6 Malonyl CoA C24H33N7O19P3S + 12 Nicotinamide adenine dinucleotide phosphate - reduced -> 6 CO2 + 7 Coenzyme A + 5 H2O + 12 Nicotinamide adenine dinucleotide phosphate + Tetradecanoate (n-C14:0) in the cytosol. B-ketoacyl synthetase (n-C14:0) (EC 2.3.1.41), encoded by CF000920.mRNA-p1.
- ATP + Coenzyme A + Fatty acid (Anteiso-C17:1) -> AMP + Anteiso C171 CoA + Diphosphate in the cytosol. Fatty acid  CoA ligase  anteiso C171, encoded by CF000672.mRNA-p1.
- ATP + Coenzyme A + Fatty acid (Iso-C16:1) -> AMP + Iso C161 CoA + Diphosphate in the cytosol. Fatty acid  CoA ligase  Iso C161, encoded by CF000672.mRNA-p1.
- ATP + Coenzyme A + Fatty acid (Iso-C15:0) -> AMP + Iso C150 CoA + Diphosphate in the cytosol. Fatty acid  CoA ligase  Iso C150, encoded by CF000672.mRNA-p1.
- ATP + Coenzyme A + Fatty acid (Iso-C17:1) -> AMP + Iso C171 CoA + Diphosphate in the cytosol. Fatty acid  CoA ligase  Iso C171, encoded by CF000672.mRNA-p1.
- 7 Isopentenyl diphosphate + Trans trans cis Geranylgeranyl pyrophosphate -> Di trans poly cis Undecaprenyl diphosphate + 7 Diphosphate in the cytosol. Di trans poly cis Decaprenyl diphosphateisopentenyl diphosphate undecaprenylcistransferase, encoded by CF004034.mRNA-p1.

Genes: CF001119.mRNA-p1, CF000672.mRNA-p1, CF002565.mRNA-p1, CF000920.mRNA-p1, CF004034.mRNA-p1